Core39765.1 SEED model (ModelSEED/ProjectNotebooks): Pentose phosphate pathway
Organism: Hydrogenovibrio crunogenus
4 reactions and 3 genes.

reaction | equation | compartment | EC | gene rule | PMID
D-Fructose 6-phosphate:D-glyceraldehyde-3-phosphate glycolaldehyde | D-fructose-6-phosphate + Glyceraldehyde3-phosphate ⇌ D-Xylulose5-phosphate + D-Erythrose4-phosphate | cytosol | 2.2.1.1 | peg.2132 | -
D-Ribulose-5-phosphate 3-epimerase | D-Ribulose5-phosphate ⇌ D-Xylulose5-phosphate | cytosol | 5.1.3.1 | peg.2112 | -
Sedoheptulose-7-phosphate:D-glyceraldehyde-3-phosphate | Glyceraldehyde3-phosphate + Sedoheptulose7-phosphate ⇌ ribose-5-phosphate + D-Xylulose5-phosphate | cytosol | 2.2.1.1 | peg.2132 | -
beta-D-Glucose-6-phosphate:NADP+ 1-oxoreductase | NADP + beta-D-Glucose 6-phosphate ⇌ NADPH + H+ + 6-phospho-D-glucono-1-5-lactone | cytosol | 1.1.1.49 | peg.561 | -